One subsystem of Phycisphaera-mikurensis (paromita98/RECONSTRUCTION-OF-GENOME-SCALE-METABOLIC-MODEL), a genome-scale metabolic model of Phycisphaera mikurensis: 3 reactions and 1 gene.

1. L-phenylalanine:pyruvate aminotransferase, EC 2.6.1.58
   Pyruvate + L-Phenylalanine <-> L-Alanine + Phenylpyruvate  (cytosol)
   MetaNetX MNXR106646

2. L-tyrosine:pyruvate aminotransferase, EC 2.6.1.58
   Pyruvate + L-Tyrosine <-> L-Alanine + p-hydroxyphenylpyruvate  (cytosol)

3. L-Phenylalanine:2-oxoglutarate aminotransferase, EC 2.6.1.1, 2.6.1.57, 2.6.1.27
   2-Oxoglutarate + L-Phenylalanine <-> L-Glutamate + Phenylpyruvate  (cytosol)
   Genes: NC_017080_1_2456569_2455376
   MetaNetX MNXR102631

Subsystem: L-histidine degradation V